One subsystem of AGORA2 Escherichia coli PA15, a genome-scale metabolic model of Escherichia coli PA15, version 2.01: 23 reactions and 17 genes.

1. Carbamoyl-Phosphate Synthase (Glutamine-Hydrolysing), EC 6.3.5.5
   2 ATP + L-glutamine + H2O + Bicarbonate -> 2 ADP + Carbamoyl phosphate + L-glutamate + 2 H+ + phosphate  (cytosol)
   Genes: 1005496.3.238_4.peg or 1005496.3.239_1.peg

2. aspartate carbamoyltransferase, EC 2.1.3.2
   L-aspartate + Carbamoyl phosphate -> N-Carbamoyl-L-aspartate + H+ + phosphate  (cytosol)
   Genes: 1005496.3.5328_5.peg

3. Dihydroorotase, EC 3.5.2.3
   (S)-dihydroorotate + H2O <-> N-Carbamoyl-L-aspartate + H+  (cytosol)
   Genes: 1005496.3.1576_6.peg

4. CTP Synthase (Glutamine), EC 6.3.4.2
   ATP + L-glutamine + H2O + UTP -> ADP + CTP + L-glutamate + 2 H+ + phosphate  (cytosol)
   Genes: 1005496.3.3738_19.peg

5. dihydoorotic acid dehydrogenase (quinone8), EC 1.3.5.2
   (S)-dihydroorotate + Ubiquinone-8 -> Orotate + Ubiquinol-8  (cytosol)
   Genes: 1005496.3.1256_12.peg

6. Orotidine-5-phosphate pyrophosphate phosphoribosyltransferase, EC 2.4.2.10
   Orotate + 5-Phospho-alpha-D-ribose 1-diphosphate -> Orotidine 5-phosphate + Diphosphate  (cytosol)
   Genes: 1005496.3.4662_13.peg

7. Orotidine-5-Phosphate Decarboxylase, EC 4.1.1.23
   H+ + Orotidine 5-phosphate -> CO2 + UMP  (cytosol)
   Genes: 1005496.3.1954_14.peg

8. dihydroorotic acid (menaquinone-8), EC 1.3.5.2
   (S)-dihydroorotate + Menaquinone 8 -> Menaquinol 8 + Orotate  (cytosol)
   Genes: 1005496.3.1256_12.peg

9. Uridine Kinase (ATP:Uridine), EC 2.7.1.213, 2.7.1.48
   ATP + Uridine -> ADP + H+ + UMP  (cytosol)
   Genes: ECPA15_RS16150

10. cytidine kinase (dCTP:Cytidine), EC 2.7.1.48
   Cytidine + dCTP -> CMP + dCDP + H+  (cytosol)
   Genes: ECPA15_RS16150

11. cytidine kinase (dUTP:Cytidine), EC 2.7.1.48
   Cytidine + dUTP -> CMP + dUDP + H+  (cytosol)
   Genes: ECPA15_RS16150

12. cytidine kinase (dATP:Cytidine), EC 2.7.1.48
   Cytidine + dATP -> CMP + dADP + H+  (cytosol)
   Genes: ECPA15_RS16150

13. cytidine kinase (dGTP:Cytidine), EC 2.7.1.48
   Cytidine + dGTP -> CMP + dGDP + H+  (cytosol)
   Genes: ECPA15_RS16150

14. cytidine kinase (dTTP:Cytidine), EC 2.7.1.48
   Cytidine + dTTP -> CMP + dTDP + H+  (cytosol)
   Genes: ECPA15_RS16150

15. uridine kinase (GTP:Uridine), EC 2.7.1.48
   GTP + Uridine -> GDP + H+ + UMP  (cytosol)
   Genes: ECPA15_RS16150

16. uridine kinase (ITP:Uridine), EC 2.7.1.48
   ITP(3-) + Uridine -> H+ + IDP(3-) + UMP  (cytosol)
   Genes: ECPA15_RS16150

17. uridine kinase (UTP:Uridine), EC 2.7.1.48
   Uridine + UTP -> H+ + UDP + UMP  (cytosol)
   Genes: ECPA15_RS16150

18. uridine kinase (dCTP:Uridine), EC 2.7.1.48
   dCTP + Uridine -> dCDP + H+ + UMP  (cytosol)
   Genes: ECPA15_RS16150

19. uridine kinase (dUTP:Uridine), EC 2.7.1.48
   dUTP + Uridine -> dUDP + H+ + UMP  (cytosol)
   Genes: ECPA15_RS16150

20. uridine kinase (dATP:Uridine), EC 2.7.1.48
   dATP + Uridine -> dADP + H+ + UMP  (cytosol)
   Genes: ECPA15_RS16150

21. uridine kinase (dGTP:Uridine), EC 2.7.1.48
   dGTP + Uridine -> dGDP + H+ + UMP  (cytosol)
   Genes: ECPA15_RS16150

22. uridine kinase (dTTP:Uridine), EC 2.7.1.48
   dTTP + Uridine -> dTDP + H+ + UMP  (cytosol)
   Genes: ECPA15_RS16150

23. yUMP synthetase, EC 4.2.1.70
   alpha-D-Ribose 5-phosphate + uracil <-> H2O + Pseudouridine 5-phosphate  (cytosol)
   Genes: (ECPA15_RS18290 and ECPA15_RS22725) or (ECPA15_RS01475 and ECPA15_RS17315 and ECPA15_RS10925 and ECPA15_RS19660 and ECPA15_RS09585 and ECPA15_RS08750)

Genes: 1005496.3.5328_5.peg, 1005496.3.238_4.peg, 1005496.3.239_1.peg, 1005496.3.3738_19.peg, 1005496.3.1256_12.peg, 1005496.3.1576_6.peg, 1005496.3.1954_14.peg, 1005496.3.4662_13.peg, ECPA15_RS16150, ECPA15_RS18290, ECPA15_RS22725, ECPA15_RS01475, ECPA15_RS17315, ECPA15_RS10925, ECPA15_RS19660, ECPA15_RS09585, ECPA15_RS08750

Subsystem: Pyrimidine synthesis